Methane metabolism in an organism or community that the file does not name
Subsystem of MEint2297 (joshamilton/Hamilton_acI_2017), a genome-scale metabolic model of an organism or community that the file does not name. It holds 3 reactions and 3 genes.
The model file names no subsystems; reactions are grouped by the subsystem or pathway that their identifiers have in BiGG, VMH, KEGG or MetaCyc, so a group may be only a fragment of its pathway.

1. D-Fructose-1,6-bisphosphate D-glyceraldehyde-3-phosphate-lyase (rxn00786_c), EC 4.1.2.13
   D-fructose-1,6-bisphosphate <-> Glycerone-phosphate + Glyceraldehyde3-phosphate  (cytosol)
   Genes: MEint2297_CDS_1546

2. ATP:D-fructose-6-phosphate 1-phosphotransferase (rxn00545_c), EC 2.7.1.11
   D-fructose-6-phosphate <-> D-fructose-1,6-bisphosphate  (cytosol)
   Genes: MEint2297_CDS_1675

3. D-Fructose-1,6-bisphosphate 1-phosphohydrolase (rxn00549_c), EC 3.1.3.11
   D-fructose-1,6-bisphosphate -> D-fructose-6-phosphate  (cytosol)
   Genes: MEint2297_CDS_1918